Plant polysaccharide degradation in Escherichia coli DEC13D
Subsystem of AGORA2 Escherichia coli DEC13D, a genome-scale metabolic model of Escherichia coli DEC13D, version 2.01. It holds 6 reactions and 8 genes.

reaction | equation | compartment | EC | gene rule | PMID
ABGAFT: UDP-apiose:apigenin 7-O-beta-D-glucoside 2-O-beta-D-apiofuranosyltransferase | Apigenin 7-O-beta-D-glucoside + UDP-apiose <=> Apigenin 7-O-[beta-D-apiosyl-(1->2)-beta-D-glucoside] + proton + UDP | cytosol | - | BE23_RS21010 | -
ARABPT: ATP:L-arabinose 1-phosphotransferase | L-arabinose + ATP <=> ADP + beta-L-Arabinose 1-phosphate | cytosol | - | WP_000144045.1 or BE23_RS03120 | -
GALS3: a-galactosidase (melibiose) | Water + Melibiose => D-Galactose + D-glucose | cytosol | 3.2.1.22 | BE23_RS01805 | -
STYSGH: a-galactosidase (stachyose) | Water + Stachyose <=> D-Galactose + Raffinose | cytosol | 3.2.1.22 | BE23_RS01805 | -
RAFGH: Raffinose galactohydrolase | Water + Raffinose => D-Galactose + Sucrose | cytosol | 3.2.1.22 | BE23_RS01805 | -
SUCR: sucrose hydrolyzing enzyme | Water + Sucrose => D-Fructose + D-glucose | cytosol | 3.2.1.26 | BE23_RS13685 or WP_000281542.1 or WP_000649014.1 or BE23_RS19555 | -